SRR22360821_bin.11 (ParkinsonLab/Chicken_microbiome), a genome-scale metabolic model of an organism or community that the file does not name: subsystems with one or two reactions (part 2 of 2)

bisabolene biosynthesis (engineered)
1. Isopentenyl-diphosphate delta3-delta2-isomerase (rxn00830_c0), EC 5.3.3.2
   Isopentenyldiphosphate ⇌ DMAPP  (cytosol)
2. Isopentenyl phosphate isomerase (rxn13773_c0), EC 5.3.3.2
   Isopentenyl phosphate ⇌ DMAP  (cytosol)

isoprene biosynthesis II (engineered)
1. Isopentenyl-diphosphate delta3-delta2-isomerase (rxn00830_c0), EC 5.3.3.2
   Isopentenyldiphosphate ⇌ DMAPP  (cytosol)
2. Isopentenyl phosphate isomerase (rxn13773_c0), EC 5.3.3.2
   Isopentenyl phosphate ⇌ DMAP  (cytosol)

mevalonate pathway I
1. Isopentenyl-diphosphate delta3-delta2-isomerase (rxn00830_c0), EC 5.3.3.2
   Isopentenyldiphosphate ⇌ DMAPP  (cytosol)
2. Isopentenyl phosphate isomerase (rxn13773_c0), EC 5.3.3.2
   Isopentenyl phosphate ⇌ DMAP  (cytosol)

4-oxopentanoate degradation
1. Butanoate:CoA ligase (AMP-forming) (rxn00873_c0), EC 6.2.1.2, 6.2.1.3
   ATP + CoA + Butyrate → H+ + PPi + AMP + Butyryl-CoA  (cytosol)
   Genes: k141_83439_4076_2406

N10-formyl-tetrahydrofolate biosynthesis
1. 5,10-methylenetetrahydrofolate:NADP+ oxidoreductase (rxn00907_c0), EC 1.5.1.5
   NADP + 5-10-Methylenetetrahydrofolate ⇌ NADPH + 5-10-Methenyltetrahydrofolate  (cytosol)
   Genes: k141_39083_5909_6742
2. 5,10-Methenyltetrahydrofolate 5-hydrolase(decyclizing) (rxn01211_c0), EC 3.5.4.9
   H2O + 5-10-Methenyltetrahydrofolate ⇌ H+ + 10-Formyltetrahydrofolate  (cytosol)
   Genes: k141_39083_5909_6742

reductive acetyl coenzyme A pathway I (homoacetogenic bacteria)
1. 5,10-methylenetetrahydrofolate:NADP+ oxidoreductase (rxn00907_c0), EC 1.5.1.5
   NADP + 5-10-Methylenetetrahydrofolate ⇌ NADPH + 5-10-Methenyltetrahydrofolate  (cytosol)
   Genes: k141_39083_5909_6742
2. 5,10-Methenyltetrahydrofolate 5-hydrolase(decyclizing) (rxn01211_c0), EC 3.5.4.9
   H2O + 5-10-Methenyltetrahydrofolate ⇌ H+ + 10-Formyltetrahydrofolate  (cytosol)
   Genes: k141_39083_5909_6742

formate assimilation into 5,10-methylenetetrahydrofolate
1. 5,10-methylenetetrahydrofolate:NADP+ oxidoreductase (rxn00907_c0), EC 1.5.1.5
   NADP + 5-10-Methylenetetrahydrofolate ⇌ NADPH + 5-10-Methenyltetrahydrofolate  (cytosol)
   Genes: k141_39083_5909_6742
2. 5,10-Methenyltetrahydrofolate 5-hydrolase(decyclizing) (rxn01211_c0), EC 3.5.4.9
   H2O + 5-10-Methenyltetrahydrofolate ⇌ H+ + 10-Formyltetrahydrofolate  (cytosol)
   Genes: k141_39083_5909_6742

folate transformations I
1. 5,10-methylenetetrahydrofolate:NADP+ oxidoreductase (rxn00907_c0), EC 1.5.1.5
   NADP + 5-10-Methylenetetrahydrofolate ⇌ NADPH + 5-10-Methenyltetrahydrofolate  (cytosol)
   Genes: k141_39083_5909_6742
2. 5,10-Methenyltetrahydrofolate 5-hydrolase(decyclizing) (rxn01211_c0), EC 3.5.4.9
   H2O + 5-10-Methenyltetrahydrofolate ⇌ H+ + 10-Formyltetrahydrofolate  (cytosol)
   Genes: k141_39083_5909_6742

purine nucleobases degradation II (anaerobic)
1. 5,10-methylenetetrahydrofolate:NADP+ oxidoreductase (rxn00907_c0), EC 1.5.1.5
   NADP + 5-10-Methylenetetrahydrofolate ⇌ NADPH + 5-10-Methenyltetrahydrofolate  (cytosol)
   Genes: k141_39083_5909_6742
2. 5,10-Methenyltetrahydrofolate 5-hydrolase(decyclizing) (rxn01211_c0), EC 3.5.4.9
   H2O + 5-10-Methenyltetrahydrofolate ⇌ H+ + 10-Formyltetrahydrofolate  (cytosol)
   Genes: k141_39083_5909_6742

formaldehyde oxidation VII (THF pathway)
1. 5,10-methylenetetrahydrofolate:NADP+ oxidoreductase (rxn00907_c0), EC 1.5.1.5
   NADP + 5-10-Methylenetetrahydrofolate ⇌ NADPH + 5-10-Methenyltetrahydrofolate  (cytosol)
   Genes: k141_39083_5909_6742
2. 5,10-Methenyltetrahydrofolate 5-hydrolase(decyclizing) (rxn01211_c0), EC 3.5.4.9
   H2O + 5-10-Methenyltetrahydrofolate ⇌ H+ + 10-Formyltetrahydrofolate  (cytosol)
   Genes: k141_39083_5909_6742

LWP-GS
1. 5,10-methylenetetrahydrofolate:NADP+ oxidoreductase (rxn00907_c0), EC 1.5.1.5
   NADP + 5-10-Methylenetetrahydrofolate ⇌ NADPH + 5-10-Methenyltetrahydrofolate  (cytosol)
   Genes: k141_39083_5909_6742
2. 5,10-Methenyltetrahydrofolate 5-hydrolase(decyclizing) (rxn01211_c0), EC 3.5.4.9
   H2O + 5-10-Methenyltetrahydrofolate ⇌ H+ + 10-Formyltetrahydrofolate  (cytosol)
   Genes: k141_39083_5909_6742

4-hydroxymandelate degradation
1. 4-hydroxybenzaldehyde:NAD+ oxidoreductase (rxn00957_c0), EC 1.2.1.28
   H2O + NAD + p-Hydroxybenzaldehyde ⇌ 2 H+ + NADH + 4-Hydroxybenzoate  (cytosol)
   Genes: k141_16193_5629_4322
2. 3-hydroxybenzaldehyde:NAD+ oxidoreductase (rxn07482_c0), EC 1.2.1.28
   H2O + NAD + 3-Hydroxybenzaldehyde ⇌ 2 H+ + NADH + 3-Hydroxybenzoate  (cytosol)
   Genes: k141_16193_5629_4322

4-nitrotoluene degradation I
1. Benzaldehyde:NAD+ oxidoreductase (rxn01032_c0), EC 1.2.1.28
   H2O + NAD + Benzaldehyde ⇌ 2 H+ + NADH + Benzoate  (cytosol)
   Genes: k141_16193_5629_4322
2. 3,4-Dihydroxyphenylacetaldehyde:NAD+ oxidoreductase (rxn02364_c0), EC 1.2.1.3, 1.1.1.70
   H2O + NAD + Protocatechuatealdehyde ⇌ 2 H+ + NADH + Homoprotocatechuate  (cytosol)
   Genes: k141_16193_5545_4238

p-cymene degradation to p-cumate
1. Benzaldehyde:NAD+ oxidoreductase (rxn01032_c0), EC 1.2.1.28
   H2O + NAD + Benzaldehyde ⇌ 2 H+ + NADH + Benzoate  (cytosol)
   Genes: k141_16193_5629_4322
2. 3,4-Dihydroxyphenylacetaldehyde:NAD+ oxidoreductase (rxn02364_c0), EC 1.2.1.3, 1.1.1.70
   H2O + NAD + Protocatechuatealdehyde ⇌ 2 H+ + NADH + Homoprotocatechuate  (cytosol)
   Genes: k141_16193_5545_4238

(-)-dehydrodiconiferyl alcohol degradation
1. Benzaldehyde:NAD+ oxidoreductase (rxn01032_c0), EC 1.2.1.28
   H2O + NAD + Benzaldehyde ⇌ 2 H+ + NADH + Benzoate  (cytosol)
   Genes: k141_16193_5629_4322
2. 3,4-Dihydroxyphenylacetaldehyde:NAD+ oxidoreductase (rxn02364_c0), EC 1.2.1.3, 1.1.1.70
   H2O + NAD + Protocatechuatealdehyde ⇌ 2 H+ + NADH + Homoprotocatechuate  (cytosol)
   Genes: k141_16193_5545_4238

aminopropanol phosphate biosynthesis II
1. L-Threonine:NAD+ oxidoreductase (rxn01068_c0), EC 1.1.1.103
   NAD + L-Threonine → H+ + NADH + L-2-Amino-acetoacetate  (cytosol)
   Genes: k141_22566_226_1368

L-threonine degradation II
1. L-Threonine:NAD+ oxidoreductase (rxn01068_c0), EC 1.1.1.103
   NAD + L-Threonine → H+ + NADH + L-2-Amino-acetoacetate  (cytosol)
   Genes: k141_22566_226_1368

UDP-beta-L-arabinose biosynthesis I (from UDP-alpha-D-xylose)
1. UDP-L-arabinose 4-epimerase (rxn01075_c0), EC 5.1.3.5
   UDP-L-arabinose ⇌ UDP-xylose  (cytosol)
   Genes: k141_23770_877_1875

formaldehyde assimilation I (serine pathway)
1. 2-Phospho-D-glycerate 2,3-phosphomutase (rxn01106_c0), EC 5.4.2.12
   2-Phospho-D-glycerate ⇌ 3-Phosphoglycerate  (cytosol)

photorespiration II
1. 2-Phospho-D-glycerate 2,3-phosphomutase (rxn01106_c0), EC 5.4.2.12
   2-Phospho-D-glycerate ⇌ 3-Phosphoglycerate  (cytosol)

purine nucleobases degradation I (anaerobic)
1. 5,10-Methenyltetrahydrofolate 5-hydrolase(decyclizing) (rxn01211_c0), EC 3.5.4.9
   H2O + 5-10-Methenyltetrahydrofolate ⇌ H+ + 10-Formyltetrahydrofolate  (cytosol)
   Genes: k141_39083_5909_6742

tetrahydrofolate salvage from 5,10-methenyltetrahydrofolate
1. 5,10-Methenyltetrahydrofolate 5-hydrolase(decyclizing) (rxn01211_c0), EC 3.5.4.9
   H2O + 5-10-Methenyltetrahydrofolate ⇌ H+ + 10-Formyltetrahydrofolate  (cytosol)
   Genes: k141_39083_5909_6742

pyrimidine deoxyribonucleotides biosynthesis from CTP
1. dCMP aminohydrolase (rxn01217_c0), EC 3.5.4.12
   H+ + H2O + dCMP → NH3 + dUMP  (cytosol)
   Genes: k141_67587_1377_1814
2. dCMP deaminase (CMP) (rxn10054_c0), EC 3.5.4.12
   H+ + H2O + CMP → UMP + NH3  (cytosol)
   Genes: k141_67587_1377_1814

chorismate biosynthesis from 3-dehydroquinate
1. Phosphoenolpyruvate:3-phosphoshikimate 5-O-(1-carboxyvinyl)-transferase (rxn02476_c0), EC 2.5.1.19
   Phosphoenolpyruvate + 3-phosphoshikimate ⇌ Phosphate + 5-O--1-Carboxyvinyl-3-phosphoshikimate  (cytosol)
   Genes: k141_19999_4148_2910
2. 5-O-(1-Carboxyvinyl)-3-phosphoshikimate phosphate-lyase (chorismate-forming) (rxn01255_c0), EC 4.2.3.5, 4.6.1.4
   5-O--1-Carboxyvinyl-3-phosphoshikimate → Phosphate + Chorismate  (cytosol)
   Genes: k141_108238_5257_6126

L-tyrosine biosynthesis II
1. L-arogenate:2-oxoglutarate aminotransferase (rxn01270_c0), EC 2.6.1.78
   Oxaloacetate + Pretyrosine ⇌ L-Aspartate + Prephenate  (cytosol)
   Genes: k141_93241_984_2141
2. L-arogenate:2-oxoglutarate aminotransferase (rxn05036_c0), EC 2.6.1.79
   2-Oxoglutarate + Pretyrosine ⇌ L-Glutamate + Prephenate  (cytosol)
   Genes: k141_93241_984_2141

L-phenylalanine biosynthesis II
1. L-arogenate:2-oxoglutarate aminotransferase (rxn01270_c0), EC 2.6.1.78
   Oxaloacetate + Pretyrosine ⇌ L-Aspartate + Prephenate  (cytosol)
   Genes: k141_93241_984_2141
2. L-arogenate:2-oxoglutarate aminotransferase (rxn05036_c0), EC 2.6.1.79
   2-Oxoglutarate + Pretyrosine ⇌ L-Glutamate + Prephenate  (cytosol)
   Genes: k141_93241_984_2141

L-tyrosine biosynthesis III
1. L-arogenate:2-oxoglutarate aminotransferase (rxn01270_c0), EC 2.6.1.78
   Oxaloacetate + Pretyrosine ⇌ L-Aspartate + Prephenate  (cytosol)
   Genes: k141_93241_984_2141
2. L-arogenate:2-oxoglutarate aminotransferase (rxn05036_c0), EC 2.6.1.79
   2-Oxoglutarate + Pretyrosine ⇌ L-Glutamate + Prephenate  (cytosol)
   Genes: k141_93241_984_2141

3-dehydroquinate biosynthesis I
1. Phosphoenolpyruvate:D-erythrose-4-phosphate C-(1-carboxyvinyl)transferase (phosphate hydrolysing, 2-carboxy-2-oxoethyl-forming) (rxn01332_c0), EC 2.5.1.54, 4.1.2.15
   H2O + Phosphoenolpyruvate + D-Erythrose4-phosphate → Phosphate + DAHP  (cytosol)
   Genes: k141_7329_6103_7140
2. 2-Dehydro-3-deoxy-D-arabino-heptonate 7-phosphate phosphate-lyase (cyclyzing) (rxn02212_c0), EC 4.2.3.4, 4.6.1.3
   DAHP → Phosphate + 5-Dehydroquinate  (cytosol)
   Genes: k141_19999_5137_4211

pyrimidine ribonucleosides degradation
1. Uridine:phosphate alpha-D-ribosyltransferase (rxn01366_c0), EC 2.4.2.2, 2.4.2.3
   Phosphate + Uridine ⇌ Uracil + Ribose 1-phosphate  (cytosol)
   Genes: k141_20473_1191_7 or k141_64783_1122_2306
2. 5-fluorouridine:phosphate alpha-D-ribosyltransferase (rxn11757_c0), EC 2.4.2.2, 2.4.2.3
   Ribose 1-phosphate + 5-FU ⇌ Phosphate + 5-Fluorouridine  (cytosol)
   Genes: k141_20473_1191_7 or k141_64783_1122_2306

xylitol degradation
1. Xylitol:NAD+ 2-oxidoreductase (D-xylulose-forming) (rxn01385_c0), EC 1.1.1.9
   NAD + Xylitol ⇌ H+ + NADH + D-Lyxulose  (cytosol)
   Genes: k141_61458_4666_3644

L-lysine biosynthesis V
1. L-2-Aminoadipate:2-oxoglutarate aminotransferase (rxn01423_c0), EC 2.6.1.39
   2-Oxoglutarate + L-2-Aminoadipate ⇌ L-Glutamate + 2-Oxoadipate  (cytosol)
   Genes: k141_93241_984_2141

L-lysine degradation V
1. L-2-Aminoadipate:2-oxoglutarate aminotransferase (rxn01423_c0), EC 2.6.1.39
   2-Oxoglutarate + L-2-Aminoadipate ⇌ L-Glutamate + 2-Oxoadipate  (cytosol)
   Genes: k141_93241_984_2141

urea cycle
1. L-Citrulline:L-aspartate ligase (AMP-forming) (rxn01434_c0), EC 6.3.4.5
   ATP + L-Aspartate + Citrulline → 2 H+ + PPi + AMP + L-Argininosuccinate  (cytosol)
   Genes: k141_54980_2500_1289

L-arginine biosynthesis IV (archaebacteria)
1. L-Citrulline:L-aspartate ligase (AMP-forming) (rxn01434_c0), EC 6.3.4.5
   ATP + L-Aspartate + Citrulline → 2 H+ + PPi + AMP + L-Argininosuccinate  (cytosol)
   Genes: k141_54980_2500_1289

fructose degradation
1. ATP:D-fructose-1-phosphate 6-phosphotransferase (rxn01492_c0), EC 2.7.1.56
   ATP + D-fructose-1-phosphate → H+ + ADP + D-fructose-1,6-bisphosphate  (cytosol)
   Genes: k141_12980_2634_1753
2. ATP:D-tagatose-6-phosphate 1-phosphotransferase (rxn02314_c0), EC 2.7.1.11
   ATP + D-Tagatose 6-phosphate → H+ + ADP + D-Tagatose 1,6-biphosphate  (cytosol)
   Genes: k141_12980_2634_1753 or k141_53926_1650_859 or k141_89040_3769_4836

glycerol degradation III
1. Propane-1,3-diol:NAD+ 1-oxidoreductase (rxn01710_c0), EC 1.1.1.202
   H+ + NADH + Propanal ⇌ NAD + Optal  (cytosol)
   Genes: k141_22566_220_1368
2. propane-1,3-diol:NAD+ 1-oxidoreductase (rxn02235_c0), EC 1.1.1.202
   NAD + 1,3-Propanediol ⇌ H+ + NADH + 3-Hydroxypropanal  (cytosol)
   Genes: k141_22566_220_1368

CDP-4-dehydro-3,6-dideoxy-D-glucose biosynthesis
1. CDPglucose 4,6-hydro-lyase (rxn01750_c0), EC 4.2.1.45
   CDP-glucose → H2O + CDP-4-dehydro-6-deoxy-D-glucose  (cytosol)
   Genes: k141_4272_1400_387

CDP-6-deoxy-D-gulose biosynthesis
1. CDPglucose 4,6-hydro-lyase (rxn01750_c0), EC 4.2.1.45
   CDP-glucose → H2O + CDP-4-dehydro-6-deoxy-D-glucose  (cytosol)
   Genes: k141_4272_1400_387

phenylacetate degradation I (aerobic)
1. Phenylacetate:CoA ligase (rxn01842_c0), EC 6.2.1.30, 6.2.1.21
   ATP + CoA + PACT → 2 H+ + PPi + AMP + Phenylacetyl-CoA  (cytosol)
   Genes: k141_22877_1704_2699

phenylacetate degradation II (anaerobic)
1. Phenylacetate:CoA ligase (rxn01842_c0), EC 6.2.1.30, 6.2.1.21
   ATP + CoA + PACT → 2 H+ + PPi + AMP + Phenylacetyl-CoA  (cytosol)
   Genes: k141_22877_1704_2699

1,2-propanediol biosynthesis from lactate (engineered)
1. Propane-1,2-diol:NAD+ 1-oxidoreductase (rxn01879_c0), EC 1.1.1.21, 1.1.1.139
   NADP + 1,2-Propanediol ⇌ H+ + NADPH + Lactaldehyde  (cytosol)
   Genes: k141_59455_842_1732
2. Propane-1,2-diol:NAD+ 1-oxidoreductase (rxn15345_c0), EC 1.1.1.21, 1.1.1.139
   NADP + (2S)-propane-1,2-diol ⇌ H+ + NADPH + L-Lactaldehyde  (cytosol)
   Genes: k141_59455_842_1732

galactitol degradation
1. ATP:D-tagatose-6-phosphate 1-phosphotransferase (rxn02314_c0), EC 2.7.1.11
   ATP + D-Tagatose 6-phosphate → H+ + ADP + D-Tagatose 1,6-biphosphate  (cytosol)
   Genes: k141_12980_2634_1753 or k141_53926_1650_859 or k141_89040_3769_4836

lactose and galactose degradation I
1. ATP:D-tagatose-6-phosphate 1-phosphotransferase (rxn02314_c0), EC 2.7.1.11
   ATP + D-Tagatose 6-phosphate → H+ + ADP + D-Tagatose 1,6-biphosphate  (cytosol)
   Genes: k141_12980_2634_1753 or k141_53926_1650_859 or k141_89040_3769_4836
2. Lactose 6-phosphate 6-phosphogalactohydrolase (rxn02332_c0), EC 3.2.1.85
   H2O + Lactose-6-phosphate → beta-D-Glucose + 6-Phospho-D-galactose  (cytosol)
   Genes: k141_13028_4441_5772 or k141_49171_4055_5371

ISOBILE-BIOSYN
1. 3alpha-Hydroxy-5beta-cholanate:NAD+ oxidoreductase (rxn02890_c0), EC 1.1.1.52
   NAD + Lithocholate ⇌ H+ + NADH + 3-Oxo-5beta-cholanate  (cytosol)
   Genes: k141_101738_1815_3335
2. 3alpha-hydroxycholanate dehydrogenase (NAD+) utilizing DCA (rxn45097_c0), EC 1.1.1.52
   NAD + Deoxycholate ⇌ H+ + NADH + (5beta,12alpha)-12-hydroxy-3-oxocholan-24-oate  (cytosol)
   Genes: k141_101738_1815_3335

L-serine biosynthesis I
1. 3-Phosphoserine:2-oxoglutarate aminotransferase (rxn02914_c0), EC 2.6.1.52
   2-Oxoglutarate + phosphoserine ⇌ L-Glutamate + 3-Phosphonooxypyruvate  (cytosol)
   Genes: k141_43315_1094_24
2. O-Phospho-4-hydroxy-L-threonine:2-oxoglutarate aminotransferase (rxn03445_c0), EC 2.6.1.52
   2-Oxoglutarate + 4-(Phosphonooxy)-threonine ⇌ L-Glutamate + 2-Oxo-3-hydroxy-4-phosphobutanoate  (cytosol)
   Genes: k141_43315_1094_24

inosine-5'-phosphate biosynthesis I
1. 1-(5-Phosphoribosyl)-5-amino-4-carboxyimidazole:L-aspartate ligase (ADP-forming) (rxn03147_c0), EC 6.3.2.6
   ATP + L-Aspartate + 5'-Phosphoribosyl-4-carboxy-5-aminoimidazole → H+ + ADP + Phosphate + SAICAR  (cytosol)
   Genes: k141_27875_535_2 or k141_90185_2438_1869

IMPSYN-HIGH-HCO3
1. 1-(5-Phosphoribosyl)-5-amino-4-carboxyimidazole:L-aspartate ligase (ADP-forming) (rxn03147_c0), EC 6.3.2.6
   ATP + L-Aspartate + 5'-Phosphoribosyl-4-carboxy-5-aminoimidazole → H+ + ADP + Phosphate + SAICAR  (cytosol)
   Genes: k141_27875_535_2 or k141_90185_2438_1869

thiazole component of thiamine diphosphate biosynthesis II
1. 1-Deoxy-D-xylulose-5-phosphate pyruvate-lyase (carboxylating) (rxn03909_c0), EC 2.2.1.7, 4.1.3.37
   H+ + Pyruvate + Glyceraldehyde3-phosphate → CO2 + 1-deoxy-D-xylulose5-phosphate  (cytosol)
   Genes: k141_96388_2176_3525

thiazole component of thiamine diphosphate biosynthesis I
1. 1-Deoxy-D-xylulose-5-phosphate pyruvate-lyase (carboxylating) (rxn03909_c0), EC 2.2.1.7, 4.1.3.37
   H+ + Pyruvate + Glyceraldehyde3-phosphate → CO2 + 1-deoxy-D-xylulose5-phosphate  (cytosol)
   Genes: k141_96388_2176_3525

THIAZOLE-SYN-GS1
1. 1-Deoxy-D-xylulose-5-phosphate pyruvate-lyase (carboxylating) (rxn03909_c0), EC 2.2.1.7, 4.1.3.37
   H+ + Pyruvate + Glyceraldehyde3-phosphate → CO2 + 1-deoxy-D-xylulose5-phosphate  (cytosol)
   Genes: k141_96388_2176_3525

sulfoacetaldehyde degradation I
1. acetyl-phosphate:sulfite S-acetyltransferase (acyl-phosphate hydrolysing, 2-oxoethyl-forming) (rxn03923_c0), EC 2.3.3.15, 4.4.1.12
   Phosphate + Sulfoacetaldehyde → Sulfite + Acetylphosphate  (cytosol)
   Genes: k141_40624_1325_2989

sulfolactate degradation II
1. acetyl-phosphate:sulfite S-acetyltransferase (acyl-phosphate hydrolysing, 2-oxoethyl-forming) (rxn03923_c0), EC 2.3.3.15, 4.4.1.12
   Phosphate + Sulfoacetaldehyde → Sulfite + Acetylphosphate  (cytosol)
   Genes: k141_40624_1325_2989

arsenate detoxification I
1. phosphate-transporting ATPase (rxn05145_c0), EC 3.6.3.27, 3.A.1.7.-, 7.3.2.1
   H2O [cytosol] + ATP [cytosol] + Phosphate [extracellular space] → H+ [cytosol] + ADP [cytosol] + 2 Phosphate [cytosol]
   Genes: k141_25725_4721_3576 or k141_61103_2262_3251 or k141_82471_6260_7243
2. ATP phosphohydrolase (ferric-ion-transporting) (rxn05195_c0), EC 3.6.3.30, 7.2.2.e
   H2O [cytosol] + ATP [cytosol] + fe3 [extracellular space] → H+ [cytosol] + ADP [cytosol] + Phosphate [cytosol] + fe3 [cytosol]
   Genes: k141_104388_5404_4634 or k141_50472_1595_3 or k141_82471_6278_7255 or k141_88287_3381_1126

PI-ABC-TRANS
1. phosphate-transporting ATPase (rxn05145_c0), EC 3.6.3.27, 3.A.1.7.-, 7.3.2.1
   H2O [cytosol] + ATP [cytosol] + Phosphate [extracellular space] → H+ [cytosol] + ADP [cytosol] + 2 Phosphate [cytosol]
   Genes: k141_25725_4721_3576 or k141_61103_2262_3251 or k141_82471_6260_7243

arsenate detoxification III (mycothiol)
1. ATP phosphohydrolase (ferric-ion-transporting) (rxn05195_c0), EC 3.6.3.30, 7.2.2.e
   H2O [cytosol] + ATP [cytosol] + fe3 [extracellular space] → H+ [cytosol] + ADP [cytosol] + Phosphate [cytosol] + fe3 [cytosol]
   Genes: k141_104388_5404_4634 or k141_50472_1595_3 or k141_82471_6278_7255 or k141_88287_3381_1126

arsenate detoxification II
1. ATP phosphohydrolase (ferric-ion-transporting) (rxn05195_c0), EC 3.6.3.30, 7.2.2.e
   H2O [cytosol] + ATP [cytosol] + fe3 [extracellular space] → H+ [cytosol] + ADP [cytosol] + Phosphate [cytosol] + fe3 [cytosol]
   Genes: k141_104388_5404_4634 or k141_50472_1595_3 or k141_82471_6278_7255 or k141_88287_3381_1126

roxarsone degradation I
1. ATP phosphohydrolase (ferric-ion-transporting) (rxn05195_c0), EC 3.6.3.30, 7.2.2.e
   H2O [cytosol] + ATP [cytosol] + fe3 [extracellular space] → H+ [cytosol] + ADP [cytosol] + Phosphate [cytosol] + fe3 [cytosol]
   Genes: k141_104388_5404_4634 or k141_50472_1595_3 or k141_82471_6278_7255 or k141_88287_3381_1126

molybdenum cofactor biosynthesis
1. ATP phosphohydrolase (molybdate-importing) (rxn05619_c0), EC 3.6.3.29, 3.A.1.8.-
   H2O [cytosol] + ATP [cytosol] + Molybdate [extracellular space] → H+ [cytosol] + ADP [cytosol] + Phosphate [cytosol] + Molybdate [cytosol]
   Genes: k141_104388_5404_4634 or k141_61103_2262_3254

L-selenocysteine biosynthesis I (bacteria)
1. L-Serine:tRNA(Ser) ligase (AMP-forming) (rxn06446_c0), EC 6.1.1.11
   ATP + L-Serine + tRNA(Ser) ⇌ 2 H+ + PPi + AMP + L-Seryl-tRNA(Ser)  (cytosol)
   Genes: k141_102568_2169_3173

tRNA charging
1. L-Serine:tRNA(Ser) ligase (AMP-forming) (rxn06446_c0), EC 6.1.1.11
   ATP + L-Serine + tRNA(Ser) ⇌ 2 H+ + PPi + AMP + L-Seryl-tRNA(Ser)  (cytosol)
   Genes: k141_102568_2169_3173

acyl-[acyl-carrier protein] thioesterase pathway
1. Dodecanoyl-[acyl-carrier-protein] hydrolase (rxn06556_c0), EC 3.1.2.21
   H2O + Dodecanoyl-ACP → H+ + ACP + ddca  (cytosol)
   Genes: k141_88287_3381_1126

palmitoleate biosynthesis II (plants and bacteria)
1. Dodecanoyl-[acyl-carrier-protein] hydrolase (rxn06556_c0), EC 3.1.2.21
   H2O + Dodecanoyl-ACP → H+ + ACP + ddca  (cytosol)
   Genes: k141_88287_3381_1126

bacterial bioluminescence
1. Dodecanoyl-[acyl-carrier-protein] hydrolase (rxn06556_c0), EC 3.1.2.21
   H2O + Dodecanoyl-ACP → H+ + ACP + ddca  (cytosol)
   Genes: k141_88287_3381_1126

mycobacterial sulfolipid biosynthesis
1. Dodecanoyl-[acyl-carrier-protein] hydrolase (rxn06556_c0), EC 3.1.2.21
   H2O + Dodecanoyl-ACP → H+ + ACP + ddca  (cytosol)
   Genes: k141_88287_3381_1126

pyrimidine deoxyribonucleotide phosphorylation
1. ATP:deoxynucleoside-phosphate phosphotransferase (rxn06630_c0), EC 2.7.4.25, 2.7.4.14, 2.7.4.13
   ATP + Deoxynucleoside phosphate ⇌ ADP + Deoxynucleoside diphosphate  (cytosol)
   Genes: k141_14098_2144_1503

trans-lycopene biosynthesis II (oxygenic phototrophs and green sulfur bacteria)
1. 7,9,7',9'-tetracis-lycopene cis-trans-isomerase (rxn07343_c0), EC 5.2.1.13
   7,9,7',9'-Tetra-cis-lycopene ⇌ Lycopene  (cytosol)
   Genes: k141_45000_7692_9206

pyruvate to cytochrome bo oxidase electron transfer
1. pyruvic (cytochrome b1) dehydrogenase (rxn09167_c0), EC 1.2.5.1, 1.2.2.2
   H2O + Pyruvate + Ubiquinone-8 → CO2 + Acetate + Ubiquinol-8  (cytosol)
   Genes: k141_40624_1340_3013

pyruvate to cytochrome bd oxidase electron transfer
1. pyruvic (cytochrome b1) dehydrogenase (rxn09167_c0), EC 1.2.5.1, 1.2.2.2
   H2O + Pyruvate + Ubiquinone-8 → CO2 + Acetate + Ubiquinol-8  (cytosol)
   Genes: k141_40624_1340_3013

L-arginine degradation IX (arginine:pyruvate transaminase pathway)
1. L-arginine:pyruvate aminotransferase (rxn11731_c0), EC 2.6.1.84
   Pyruvate + L-Arginine ⇌ L-Alanine + 2-Oxo-5-guanidinopentanoate  (cytosol)
   Genes: k141_93241_1053_2159

(1,4)-beta-D-xylan degradation
1. Extracellular xylooligosaccharide degradation (rxn90114_c0), EC 3.2.1.37
   9 H2O + Xylan-b-1-4-e0 → 10 Xylose  (extracellular space)
   Genes: k141_13028_4441_5772 or k141_49171_4049_5365